A KEGG organism pathway
Organism: Methanococcus maripaludis KA1 (Prokaryotes > Archaea > Methanobacteriota > Methanococcus)
The steps and any description are KEGG's general ones. This genome's genes are matched to them by orthology.

[Reactions]
L-Tyrosine => L-Tyrosyl-tRNA(Tyr). ATP + L-Tyrosine + tRNA(Tyr) <=> AMP + Diphosphate + L-Tyrosyl-tRNA(Tyr) (R02918, EC 6.1.1.1). Catalysed by tyrosyl-tRNA synthetase: tyrS (MMKA1_02690).
L-Alanine => L-Alanyl-tRNA. ATP + L-Alanine + tRNA(Ala) <=> AMP + Diphosphate + L-Alanyl-tRNA (R03038, EC 6.1.1.7). Catalysed by alanyl-tRNA synthetase: alaS (MMKA1_04160).
L-Arginine => L-Arginyl-tRNA(Arg). ATP + L-Arginine + tRNA(Arg) <=> AMP + Diphosphate + L-Arginyl-tRNA(Arg) (R03646, EC 6.1.1.19). Catalysed by arginyl-tRNA synthetase: argS (MMKA1_11860).
L-Aspartate => L-Aspartyl-tRNA(Asn). ATP + L-Aspartate + tRNA(Asn) <=> AMP + Diphosphate + L-Aspartyl-tRNA(Asn) (R03647, EC 6.1.1.23). Catalysed by nondiscriminating aspartyl-tRNA synthetase: aspS (MMKA1_18470).
L-Asparaginyl-tRNA(Asn) => L-Aspartyl-tRNA(Asn). L-Asparaginyl-tRNA(Asn) + L-Glutamate + Orthophosphate + ADP <=> L-Aspartyl-tRNA(Asn) + L-Glutamine + ATP + H2O (R04212, EC 6.3.5.6). Catalysed by aspartyl-tRNA(Asn)/glutamyl-tRNA(Gln) amidotransferase subunit A: gatA (MMKA1_17360); aspartyl-tRNA(Asn)/glutamyl-tRNA(Gln) amidotransferase subunit B: gatB (MMKA1_10450); aspartyl-tRNA(Asn)/glutamyl-tRNA(Gln) amidotransferase subunit C: gatC (MMKA1_06230).
L-Cysteine => L-Cysteinyl-tRNA(Cys). ATP + L-Cysteine + tRNA(Cys) <=> AMP + Diphosphate + L-Cysteinyl-tRNA(Cys) (R03650, EC 6.1.1.16). Catalysed by cysteinyl-tRNA synthetase: cysS (MMKA1_12390).
Glutaminyl-tRNA => L-Glutamyl-tRNA(Gln). Glutaminyl-tRNA + L-Glutamate + Orthophosphate + ADP <=> L-Glutamyl-tRNA(Gln) + L-Glutamine + ATP + H2O (R03905, EC 6.3.5.7). Catalysed by aspartyl-tRNA(Asn)/glutamyl-tRNA(Gln) amidotransferase subunit A: gatA; aspartyl-tRNA(Asn)/glutamyl-tRNA(Gln) amidotransferase subunit B: gatB; aspartyl-tRNA(Asn)/glutamyl-tRNA(Gln) amidotransferase subunit C: gatC; glutamyl-tRNA(Gln) amidotransferase subunit E: gatE (MMKA1_14900); glutamyl-tRNA(Gln) amidotransferase subunit D: gatD (MMKA1_14910).
Glycine => Glycyl-tRNA(Gly). ATP + Glycine + tRNA(Gly) <=> AMP + Diphosphate + Glycyl-tRNA(Gly) (R03654, EC 6.1.1.14). Catalysed by glycyl-tRNA synthetase: glyS (MMKA1_02180).
L-Histidine => L-Histidyl-tRNA(His). ATP + L-Histidine + tRNA(His) <=> AMP + Diphosphate + L-Histidyl-tRNA(His) (R03655, EC 6.1.1.21). Catalysed by histidyl-tRNA synthetase: hisS (MMKA1_18450).
L-Isoleucine => L-Isoleucyl-tRNA(Ile). ATP + L-Isoleucine + tRNA(Ile) <=> AMP + Diphosphate + L-Isoleucyl-tRNA(Ile) (R03656, EC 6.1.1.5). Catalysed by isoleucyl-tRNA synthetase: ileS (MMKA1_16980).
L-Leucine => L-Leucyl-tRNA. ATP + L-Leucine + tRNA(Leu) <=> AMP + Diphosphate + L-Leucyl-tRNA (R03657, EC 6.1.1.4). Catalysed by leucyl-tRNA synthetase: leuS (MMKA1_07500).
L-Lysine => L-Lysyl-tRNA. ATP + L-Lysine + tRNA(Lys) <=> AMP + Diphosphate + L-Lysyl-tRNA (R03658, EC 6.1.1.6). Catalysed by lysyl-tRNA synthetase, class I: lysS (MMKA1_15410).
L-Methionine => L-Methionyl-tRNA. ATP + L-Methionine + tRNA(Met) <=> AMP + Diphosphate + L-Methionyl-tRNA (R03659, EC 6.1.1.10). Catalysed by methionyl-tRNA synthetase: metG (MMKA1_03340).
L-Phenylalanine => L-Phenylalanyl-tRNA(Phe). ATP + L-Phenylalanine + tRNA(Phe) <=> AMP + Diphosphate + L-Phenylalanyl-tRNA(Phe) (R03660, EC 6.1.1.20). Catalysed by phenylalanyl-tRNA synthetase alpha chain: pheS (MMKA1_17200); phenylalanyl-tRNA synthetase beta chain: pheT (MMKA1_14810).
L-Proline => L-Prolyl-tRNA(Pro). ATP + L-Proline + tRNA(Pro) <=> AMP + Diphosphate + L-Prolyl-tRNA(Pro) (R03661, EC 6.1.1.15). Catalysed by prolyl-tRNA synthetase: proS (MMKA1_07490).
L-Serine => L-Seryl-tRNA(Ser). ATP + L-Serine + tRNA(Ser) <=> AMP + Diphosphate + L-Seryl-tRNA(Ser) (R03662, EC 6.1.1.11). Catalysed by seryl-tRNA synthetase: serS (MMKA1_09740).
L-Threonine => L-Threonyl-tRNA(Thr). ATP + L-Threonine + tRNA(Thr) <=> AMP + Diphosphate + L-Threonyl-tRNA(Thr) (R03663, EC 6.1.1.3). Catalysed by threonyl-tRNA synthetase: thrS (MMKA1_04330).
L-Tryptophan => L-Tryptophanyl-tRNA(Trp). ATP + L-Tryptophan + tRNA(Trp) <=> AMP + Diphosphate + L-Tryptophanyl-tRNA(Trp) (R03664, EC 6.1.1.2). Catalysed by tryptophanyl-tRNA synthetase: trpS (MMKA1_18220).
L-Valine => L-Valyl-tRNA(Val). ATP + L-Valine + tRNA(Val) <=> AMP + Diphosphate + L-Valyl-tRNA(Val) (R03665, EC 6.1.1.9). Catalysed by valyl-tRNA synthetase: valS (MMKA1_06320).
L-Aspartate => L-Aspartyl-tRNA(Asp). tRNA(Asp) + L-Aspartate + ATP <=> L-Aspartyl-tRNA(Asp) + Diphosphate + AMP (R05577, EC 6.1.1.23). Catalysed by nondiscriminating aspartyl-tRNA synthetase: aspS.
L-Glutamate => L-Glutamyl-tRNA(Glu). tRNA(Glu) + L-Glutamate + ATP <=> L-Glutamyl-tRNA(Glu) + Diphosphate + AMP (R05578, EC 6.1.1.17). Catalysed by glutamyl-tRNA synthetase: gltX (MMKA1_11700).
L-Serine => L-Seryl-tRNA(Sec). ATP + L-Serine + tRNA(Sec) <=> AMP + Diphosphate + L-Seryl-tRNA(Sec) (R08218, EC 6.1.1.11). Catalysed by seryl-tRNA synthetase: serS.
L-Seryl-tRNA(Sec) => L-Selenocysteinyl-tRNA(Sec). L-Seryl-tRNA(Sec) + Selenophosphoric acid <=> L-Selenocysteinyl-tRNA(Sec) + Orthophosphate (R08219, EC 2.9.1.1). Catalysed by L-seryl-tRNA(Ser) seleniumtransferase: MMKA1_00020.
L-Seryl-tRNA(Sec) => O-Phosphoseryl-tRNA(Sec). L-Seryl-tRNA(Sec) + ATP <=> O-Phosphoseryl-tRNA(Sec) + ADP (R08223, EC 2.7.1.164). Catalysed by O-phosphoseryl-tRNA(Sec) kinase: pstK (MMKA1_17140).
O-Phosphoseryl-tRNA(Sec) => L-Selenocysteinyl-tRNA(Sec). O-Phosphoseryl-tRNA(Sec) + Selenophosphoric acid + H2O <=> L-Selenocysteinyl-tRNA(Sec) + 2 Orthophosphate (R08224, EC 2.9.1.2). Catalysed by O-phospho-L-seryl-tRNASec:L-selenocysteinyl-tRNA synthase: spcS (MMKA1_06440).
O-Phospho-L-serine => O-Phosphoseryl-tRNA(Cys). O-Phospho-L-serine + tRNA(Cys) + ATP <=> O-Phosphoseryl-tRNA(Cys) + Diphosphate + AMP (R08576, EC 6.1.1.27). Catalysed by O-phosphoseryl-tRNA synthetase: sepS (MMKA1_07400).
O-Phosphoseryl-tRNA(Cys) => L-Cysteinyl-tRNA(Cys). O-Phosphoseryl-tRNA(Cys) + Hydrogen sulfide <=> L-Cysteinyl-tRNA(Cys) + Orthophosphate (R08577, EC 2.5.1.73). Catalysed by Sep-tRNA:Cys-tRNA synthetase: pscS (MMKA1_14150), pscS (MMKA1_14320), pscS (MMKA1_14490), pscS (MMKA1_14660).

[Other genes on the map]
MMKA1_t0010: tRNA-Ala [K14218]
MMKA1_t0200: tRNA-Ala [K14218]
MMKA1_t0120: tRNA-Arg [K14219]
MMKA1_t0180: tRNA-Arg [K14219]
MMKA1_t0210: tRNA-Arg [K14219]
MMKA1_t0350: tRNA-Asn [K14220]
MMKA1_t0080: tRNA-Asp [K14221]
MMKA1_t0100: tRNA-Asp [K14221]
MMKA1_t0240: tRNA-Cys [K14222]
MMKA1_t0030: tRNA-Gln [K14223]
MMKA1_t0130: tRNA-Glu [K14224]
MMKA1_t0330: tRNA-Glu [K14224]
MMKA1_t0220: tRNA-Gly [K14225]
MMKA1_t0230: tRNA-Gly [K14225]
MMKA1_t0310: tRNA-His [K14226]
MMKA1_t0280: tRNA-Ile [K14227]
MMKA1_t0110: tRNA-Leu [K14228]
MMKA1_t0290: tRNA-Leu [K14228]
MMKA1_t0320: tRNA-Leu [K14228]
MMKA1_t0070: tRNA-Lys [K14229]
MMKA1_t0090: tRNA-Lys [K14229]
MMKA1_t0150: tRNA-Met [K14230]
MMKA1_t0160: tRNA-Met [K14230]
MMKA1_t0300: tRNA-Met [K14230]
MMKA1_t0340: tRNA-Met [K14230]
MMKA1_t0360: tRNA-Phe [K14231]
MMKA1_t0050: tRNA-Pro [K14232]
MMKA1_t0260: tRNA-Pro [K14232]
MMKA1_t0170: tRNA-Ser [K14233]
MMKA1_t0190: tRNA-Ser [K14233]
MMKA1_t0250: tRNA-Ser [K14233]
MMKA1_t0020: tRNA-Thr [K14234]
MMKA1_t0040: tRNA-Thr [K14234]
MMKA1_t0370: tRNA-Trp [K14235]
MMKA1_t0060: tRNA-Tyr [K14236]
MMKA1_t0140: tRNA-Val [K14237]
MMKA1_t0270: tRNA-Val [K14237]
MMKA1_t0380: tRNA-Sec [K14238]

The pathway described above: Aminoacyl-tRNA biosynthesis - Methanococcus maripaludis KA1
KEGG pathway mmak00970
Class: Genetic Information Processing > Translation
